One subsystem of 2702.463 (emmamglass/bacterialvaginosis_interactions), a genome-scale metabolic model of Gardnerella vaginalis: 33 reactions and 7 genes.
The model file names no subsystems; reactions are grouped by the subsystem or pathway that their identifiers have in BiGG, VMH, KEGG or MetaCyc, so a group may be only a fragment of its pathway.
The model names genes by KEGG entries, such as gvh:HMPREF9231_0834. These are probably homologs, not this organism's own genes.

1. Acyl-Coenzyme A Ligase, EC 6.2.1.3
   Palmitate + ATP + CoA => Palmitoyl-CoA + PPi + AMP + H+  (cytosol)
   Genes: gvh:HMPREF9231_0834 or gvh:HMPREF9231_0620 or gvg:HMPREF0421_20805

2. ACCOACr, EC 6.4.1.2
   ATP + Acetyl-CoA + H2CO3 => Malonyl-CoA + ADP + Phosphate + H+  (cytosol)
   Genes: gvg:HMPREF0421_21230

3. FabD, EC 2.3.1.39, 2.3.1.85, 2.3.1.86
   H+ + Malonyl-CoA + ACP <=> CoA + Malonyl-acyl-carrierprotein-  (cytosol)
   Genes: gvh:HMPREF9231_0305

4. 3-oxoacyl-[acyl-carrier-protein] synthase, EC 2.3.1.179, 2.3.1.180, 2.3.1.41
   Myristoyl-ACP + Malonyl-acyl-carrierprotein- <=> CO2 + 3-oxohexadecanoyl-acp + ACP  (cytosol)
   Genes: gvh:HMPREF9231_0305

5. (3R)-3-Hydroxypalmitoyl-[acyl-carrier-protein]:NADP+ oxidoreductase, EC 1.1.1.100, 2.3.1.85, 2.3.1.86
   R-3-hydroxypalmitoyl-acyl-carrierprotein- + NADP + 2 H+ <=> 3-oxohexadecanoyl-acp + NADPH  (cytosol)
   Genes: gvh:HMPREF9231_0565 or dwd:DSCW_59060 or gvh:HMPREF9231_0305

6. Acetoacetyl-[Acyl-Carrier Protein] Synthase, EC 2.3.1.179, 2.3.1.180, 2.3.1.41
   Acetyl-ACP + Malonyl-acyl-carrierprotein- <=> CO2 + Acetoacetyl-ACP + ACP  (cytosol)
   Genes: gvh:HMPREF9231_0305

7. (3R)-3-Hydroxybutanoyl-[acyl-carrier protein]:NADP+ oxidoreductase, EC 1.1.1.100, 2.3.1.85, 2.3.1.86
   (R)-3-Hydroxybutanoyl-[acyl-carrier protein] + NADP <=> Acetoacetyl-ACP + NADPH  (cytosol)
   Genes: gvh:HMPREF9231_0565 or dwd:DSCW_59060 or gvh:HMPREF9231_0305

8. 3-Oxoacyl-[Acyl-Carrier-Protein] Synthase Homolog, EC 2.3.1.-, 2.3.1.179, 2.3.1.41
   hexadecanoyl-acp + H+ + Malonyl-acyl-carrierprotein- <=> 3-Oxostearoyl-[acp] + CO2 + ACP  (cytosol)
   Genes: gvh:HMPREF9231_0305

9. Beta-Ketoacyl-Acp Synthetase, EC 2.3.1.179, 2.3.1.180, 2.3.1.41
   Dodecanoyl-ACP + Malonyl-acyl-carrierprotein- <=> CO2 + 3-oxotetradecanoyl-acp + ACP  (cytosol)
   Genes: gvh:HMPREF9231_0305

10. 3-Oxo-Meristoyl-[Acyl-Carrier Protein] Reductase, EC 1.1.1.100, 2.3.1.85, 2.3.1.86
   HMA + NADP <=> 3-oxotetradecanoyl-acp + NADPH  (cytosol)
   Genes: gvh:HMPREF9231_0565 or dwd:DSCW_59060 or gvh:HMPREF9231_0305

11. 3-oxo-dodecanoyl-[acyl-carrier protein] synthase, EC 2.3.1.179, 2.3.1.180, 2.3.1.41
   Decanoyl-ACP + Malonyl-acyl-carrierprotein- <=> CO2 + 3-oxododecanoyl-acp + ACP  (cytosol)
   Genes: gvh:HMPREF9231_0305

12. 3-Oxo-Dodecanoyl-[Acyl-Carrier Protein] Reductase, EC 1.1.1.100, 2.3.1.85, 2.3.1.86
   D-3-Hydroxydodecanoyl-[acp] + NADP <=> 3-oxododecanoyl-acp + NADPH  (cytosol)
   Genes: gvh:HMPREF9231_0565 or dwd:DSCW_59060 or gvh:HMPREF9231_0305

13. 3-oxo-decanoyl-[acyl-carrier protein] synthase, EC 2.3.1.179, 2.3.1.180, 2.3.1.41
   Octanoyl-ACP + Malonyl-acyl-carrierprotein- <=> CO2 + 3-oxodecanoyl-acp + ACP  (cytosol)
   Genes: gvh:HMPREF9231_0305

14. (3R)-3-Hydroxydecanoyl-[acyl-carrier-protein]:NADP+ oxidoreductase, EC 1.1.1.100, 2.3.1.85, 2.3.1.86
   (R)-3-Hydroxydecanoyl-[acyl-carrier protein] + NADP <=> 3-oxodecanoyl-acp + NADPH + H+  (cytosol)
   Genes: gvh:HMPREF9231_0565 or dwd:DSCW_59060 or gvh:HMPREF9231_0305

15. 3-oxoacyl-[acyl-carrier-protein] synthase III, beta-ketoacyl-ACP synthase III / 3-ketoacyl-acyl carrier protein synthase III (KAS III), EC 2.3.1.179, 2.3.1.180, 2.3.1.38
   Acetyl-CoA + ACP <=> CoA + Acetyl-ACP  (cytosol)
   Genes: gvh:HMPREF9231_0305

16. 3-oxo-hexanoyl-[acyl-carrier protein] synthase, EC 2.3.1.179, 2.3.1.180, 2.3.1.41
   Butyryl-ACP + Malonyl-acyl-carrierprotein- <=> CO2 + 3-Oxohexanoyl-[acp] + ACP  (cytosol)
   Genes: gvh:HMPREF9231_0305

17. 3-Hydroxyhexanoyl-[Acyl-Carrier Protein] Reductase, EC 1.1.1.100, 2.3.1.85, 2.3.1.86
   D-3-Hydroxyhexanoyl-[acp] + NADP <=> 3-Oxohexanoyl-[acp] + NADPH  (cytosol)
   Genes: gvh:HMPREF9231_0565 or dwd:DSCW_59060 or gvh:HMPREF9231_0305

18. 3-oxo-octanoyl-[acyl-carrier protein] synthase, EC 2.3.1.179, 2.3.1.180, 2.3.1.41
   H+ + Hexanoyl-ACP + Malonyl-acyl-carrierprotein- <=> CO2 + 3-oxooctanoyl-acp + ACP  (cytosol)
   Genes: gvh:HMPREF9231_0305

19. (3R)-3-Hydroxyoctanoyl-[acyl-carrier-protein]:NADP+ oxidoreductase, EC 1.1.1.100, 2.3.1.85, 2.3.1.86
   (R)-3-Hydroxyoctanoyl-[acyl-carrier protein] + NADP <=> 3-oxooctanoyl-acp + NADPH + H+  (cytosol)
   Genes: gvh:HMPREF9231_0565 or dwd:DSCW_59060 or gvh:HMPREF9231_0305

20. Trans Dodec-2-Enoyl-[Acp] Reductase, EC 1.3.1.9, 2.3.1.86
   Dodecanoyl-ACP + NAD <=> (2E)-Dodecenoyl-[acp] + NADH + 2 H+  (cytosol)
   Genes: gvh:HMPREF9231_0305

21. Fatty-Acid Synthase, EC 2.3.1.85, 2.3.1.86, 4.2.1.58
   D-3-Hydroxydodecanoyl-[acp] <=> H2O + (2E)-Dodecenoyl-[acp]  (cytosol)
   Genes: gvh:HMPREF9231_0305

22. 2enoyl-acp reductase (c10:0), EC 1.3.1.9, 2.3.1.86
   Decanoyl-ACP + NAD <=> (2E)-Decenoyl-[acp] + NADH + 2 H+  (cytosol)
   Genes: gvh:HMPREF9231_0305

23. Fatty-Acid Synthase, EC 2.3.1.85, 2.3.1.86, 4.2.1.58
   (R)-3-Hydroxydecanoyl-[acyl-carrier protein] <=> H2O + H+ + (2E)-Decenoyl-[acp]  (cytosol)
   Genes: gvh:HMPREF9231_0305

24. Fatty-Acid Synthase, EC 2.3.1.85, 2.3.1.86, 4.2.1.58
   (R)-3-Hydroxyoctanoyl-[acyl-carrier protein] <=> (2E)-Octenoyl-[acp] + H2O  (cytosol)
   Genes: gvh:HMPREF9231_0305

25. Trans Oct-2-Enoyl-[Acp] Reductase, EC 1.3.1.9, 2.3.1.86
   Octanoyl-ACP + NAD <=> NADH + H+ + (2E)-Octenoyl-[acp]  (cytosol)
   Genes: gvh:HMPREF9231_0305

26. Fatty-Acid Synthase, EC 2.3.1.85, 2.3.1.86, 4.2.1.59
   HMA <=> (2E)-Tetradecenoyl-[acp] + H2O  (cytosol)
   Genes: gvh:HMPREF9231_0305

27. C-acyltransferase(decarboxylating, oxoacyl- and enoyl-reducing), EC 1.3.1.9, 2.3.1.86
   NAD + Myristoyl-ACP <=> NADH + 2 H+ + (2E)-Tetradecenoyl-[acp]  (cytosol)
   Genes: gvh:HMPREF9231_0305

28. 2enoyl-acp reductase (c16:0), EC 1.3.1.9, 2.3.1.86
   NAD + hexadecanoyl-acp <=> (2E)-Hexadecenoyl-[acp] + NADH + H+  (cytosol)
   Genes: gvh:HMPREF9231_0305

29. Fatty-Acid Synthase, EC 2.3.1.85, 2.3.1.86, 4.2.1.61
   2 H+ + R-3-hydroxypalmitoyl-acyl-carrierprotein- <=> H2O + (2E)-Hexadecenoyl-[acp]  (cytosol)
   Genes: gvh:HMPREF9231_0305

30. Trans Hex-2-Enoyl-[Acp]-Reductase, EC 1.3.1.9, 2.3.1.86
   Hexanoyl-ACP + NAD <=> (2E)-Hexenoyl-[acp] + NADH + H+  (cytosol)
   Genes: gvh:HMPREF9231_0305

31. Fatty-Acid Synthase, EC 2.3.1.85, 2.3.1.86, 4.2.1.58
   D-3-Hydroxyhexanoyl-[acp] <=> H2O + (2E)-Hexenoyl-[acp]  (cytosol)
   Genes: gvh:HMPREF9231_0305

32. 2enoyl-acp reductase (c4:0), EC 1.3.1.9, 2.3.1.86
   Butyryl-ACP + NAD <=> But-2-enoyl-[acyl-carrier protein] + NADH + 2 H+  (cytosol)
   Genes: gvh:HMPREF9231_0305

33. Crotonoyl-[Acyl-Carrier-Protein] Hydratase, EC 4.2.1.58
   (R)-3-Hydroxybutanoyl-[acyl-carrier protein] <=> H2O + But-2-enoyl-[acyl-carrier protein]  (cytosol)
   Genes: gvh:HMPREF9231_0305

Subsystem: Fatty acid biosynthesis